SRR9206137.asm1 (Gibbons-Lab/2021_microbiome_course_data): Nucleotides and nucleic acids
Organism: an organism or community that the file does not name
4 reactions and 3 genes.
The model file names no subsystems; reactions are grouped by the subsystem or pathway that their identifiers have in BiGG, VMH, KEGG or MetaCyc, so a group may be only a fragment of its pathway.

1. 3  nucleotidase  guanosine 3  phosphate, EC 3.1.3.6
   Guanosine 3 phosphate + H2O <-> Guanosine + Phosphate  (cytosol)
   Genes: k141_23_32

2. Deoxycytidine kinase, EC 2.7.1.145, 2.7.1.213, 2.7.1.74
   ATP + Deoxycytidine -> ADP + DCMP + H+  (cytosol)
   Genes: k141_49_16

3. Phosphoribosylformylglycinamidine synthase, EC 6.3.5.3
   ATP + N2-Formyl-N1-(5-phospho-D-ribosyl)glycinamide + L-Glutamine + H2O -> ADP + 2-(Formamido)-N1-(5-phospho-D-ribosyl)acetamidine + L-Glutamate + 2 H+ + Phosphate  (cytosol)
   Genes: k141_7_214

4. Uricase, EC 1.7.3.3
   2 H2O + O2 + Urate -> Allantoin + CO2 + Hydrogen peroxide  (cytosol)

Genes: k141_23_32, k141_49_16, k141_7_214